EMBL GEMs Olegusella massiliensis KHD7: Glutamate metabolism
Organism: Olegusella massiliensis KHD7
3 reactions and 3 genes.
The model file names no subsystems; reactions are grouped by the subsystem or pathway that their identifiers have in BiGG, VMH, KEGG or MetaCyc, so a group may be only a fragment of its pathway.

1. Glutamine synthetase (GLNS), EC 6.3.1.2
   ATP + L-Glutamate + Ammonium → ADP + L-Glutamine + H+ + Phosphate  (cytosol)
   Genes: WP_021734845.1 or WP_021734852.1

2. Glutamate dehydrogenase  NAD (GLUDxi), EC 1.4.1.4
   L-Glutamate + H2O + NAD+ → 2-Oxoglutarate + H+ + NADH + Ammonium  (cytosol)
   Genes: WP_068540515.1

3. Glutamate dehydrogenase (NADP) (GLUDy), EC 1.4.1.4
   L-Glutamate + H2O + NADP+ ⇌ 2-Oxoglutarate + H+ + NADPH + Ammonium  (cytosol)
   Genes: WP_068540515.1

Genes: WP_021734845.1, WP_021734852.1, WP_068540515.1